Inorganic Ion Transport and Metabolism in an organism or community that the file does not name
Subsystem of ModelinRefCondition_e4p (SystemsBioinformatics/cbmpy), a genome-scale metabolic model of an organism or community that the file does not name. It holds 11 reactions.
The model file names no subsystems; reactions are grouped by the subsystem or pathway that their identifiers have in BiGG, VMH, KEGG or MetaCyc, so a group may be only a fragment of its pathway.

1. iron (II) transport via ABC system (periplasm)
   ATP [cytosol] + H2O [cytosol] + Fe2+ [periplasm] => ADP [cytosol] + H+ [cytosol] + Phosphate [cytosol] + Fe2+ [cytosol]

2. Cobalt (Co+2) ABC transporter (periplasm)
   ATP [cytosol] + H2O [cytosol] + Co2+ [cytosol] => ADP [cytosol] + H+ [cytosol] + Phosphate [cytosol] + Co2+ [periplasm]

3. sulfate transport via ABC system (periplasm), EC 3.6.3.25
   ATP [cytosol] + H2O [cytosol] + Sulfate [periplasm] => ADP [cytosol] + H+ [cytosol] + Phosphate [cytosol] + Sulfate [cytosol]

4. sodium transport out via proton antiport (cytoplasm to periplasm)
   H+ [periplasm] + Sodium [cytosol] <=> H+ [cytosol] + Sodium [periplasm]

5. phosphate transport via ABC system (uptake, periplasm), EC 3.6.3.27
   ATP [cytosol] + H2O [cytosol] + Phosphate [periplasm] => ADP [cytosol] + H+ [cytosol] + 2 Phosphate [cytosol]

6. ammonia ireversible transport (periplasm)
   H+ [periplasm] + Ammonium [periplasm] => H+ [cytosol] + Ammonium [cytosol]

7. calcium (Ca+2) transport out via proton antiport (periplasm)
   H+ [periplasm] + Calcium [cytosol] => H+ [cytosol] + Calcium [periplasm]

8. magnesium (+2) transport in via P-type Atpase
   ATP [cytosol] + H2O [cytosol] + magnesium [periplasm] => ADP [cytosol] + H+ [cytosol] + Phosphate [cytosol] + magnesium [cytosol]

9. molybdate transport via ABC system (periplasm), EC 3.6.3.29
   ATP [cytosol] + H2O [cytosol] + Molybdate [periplasm] => ADP [cytosol] + H+ [cytosol] + Phosphate [cytosol] + Molybdate [cytosol]

10. Zinc (Zn+2) ABC transporter (periplasm), EC 3.6.3.5
   ATP [cytosol] + H2O [cytosol] + Zinc [cytosol] => ADP [cytosol] + H+ [cytosol] + Phosphate [cytosol] + Zinc [periplasm]

11. zinc (Zn+2) transport via ABC system (periplasm), EC 3.6.3.5
   ATP [cytosol] + H2O [cytosol] + Zinc [periplasm] => ADP [cytosol] + H+ [cytosol] + Phosphate [cytosol] + Zinc [cytosol]